Path2Models BMID000000142335: Steroid biosynthesis
Organism: Mycobacterium tuberculosis 7199-99
2 reactions and 1 gene.
The model assigns no subsystems; reactions are grouped by the KEGG pathway of their KEGG reaction, so a group may be only a fragment of its pathway. Arrows are two-way because the pipeline did not curate directions.

1. sterol,NADPH:oxygen oxidoreductase (14-methyl cleaving), EC 1.14.13.70
   4 H2O + formate + 3 NADP(+) + 4‚âàí¬±-methyl-5‚âàí¬±-ergosta-8,14,24(28)-trien-3‚âàí‚â§-ol ⇌ 2 H(+) + obtusifoliol + 3 dioxygen + 3 NADPH  (intracellular)
   Genes: MT7199_0785

2. Lanosterol,NADPH:oxygen oxidoreductase (14-methyl cleaving), EC 1.14.13.70
   2 H(+) + 3 dioxygen + lanosterol + 3 NADPH ⇌ 4,4-dimethyl-5alpha-cholesta-8,14,24-trien-3beta-ol + 4 H2O + formate + 3 NADP(+)  (intracellular)
   Genes: MT7199_0785